Cardiolipin Biosynthesis CL(8:0/14:0/14:0/14:0) (SMP0230133)

Organism: Homo sapiens
Category: Metabolite Pathway / Metabolic

Summary
Cardiolipin (CL) is an important component of the inner mitochondrial membrane where it constitutes about 20% of the total lipid composition. It is essential for the optimal function of numerous enzymes that are involved in mitochondrial energy metabolism (Wikipedia). Cardiolipin biosynthesis occurs mainly in the mitochondria, but there also exists an alternative synthesis route for CDP-diacylglycerol that takes place in the endoplasmic reticulum. This second route may supplement this pathway. All membrane-localized enzymes are coloured dark green in the image. First, dihydroxyacetone phosphate (or glycerone phosphate) from glycolysis is used by the cytosolic enzyme glycerol-3-phosphate dehydrogenase [NAD(+)] to synthesize sn-glycerol 3-phosphate. Second, the mitochondrial outer membrane enzyme glycerol-3-phosphate acyltransferase esterifies an acyl-group to the sn-1 position of sn-glycerol 3-phosphate to form 1-acyl-sn-glycerol 3-phosphate (lysophosphatidic acid or LPA). Third, the enzyme 1-acyl-sn-glycerol-3-phosphate acyltransferase converts LPA into phosphatidic acid (PA or 1,2-diacyl-sn-glycerol 3-phosphate) by esterifying an acyl-group to the sn-2 position of the glycerol backbone. PA is then transferred to the inner mitochondrial membrane to continue cardiolipin synthesis. Fourth, magnesium-dependent phosphatidate cytidylyltransferase catalyzes the conversion of PA into CDP-diacylglycerol. Fifth, CDP-diacylglycerol--glycerol-3-phosphate 3-phosphatidyltransferase synthesizes phosphatidylglycerophosphate (PGP). Sixth, phosphatidylglycerophosphatase and protein-tyrosine phosphatase dephosphorylates PGP to form phosphatidylglycerol (PG). Last, cardiolipin synthase catalyzes the synthesis of cardiolipin by transferring a phosphatidyl group from a second CDP-diacylglycerol to PG. It requires a divalent metal cation cofactor.

Proteins
Glycerol-3-phosphate dehydrogenase [NAD(+)], cytoplasmic (GPD1, P21695); 1-Acyl-sn-glycerol-3-phosphate acyltransferase epsilon (AGPAT5, Q9NUQ2); Phosphatidate cytidylyltransferase 2 (CDS2, O95674); CDP-diacylglycerol--glycerol-3-phosphate 3-phosphatidyltransferase, mitochondrial (PGS1, Q32NB8); Phosphatidylglycerophosphatase and protein-tyrosine phosphatase 1 (PTPMT1, Q8WUK0); Cardiolipin synthase (CRLS1, Q9UJA2); Glycerol-3-phosphate acyltransferase

Genes in the diagram
GPAM

Metabolites
CDP-DG(14:0/14:0); Coenzyme A; Cytidine monophosphate; Cytidine triphosphate; Dihydroxyacetone phosphate; Glycerol 3-phosphate; Hydrogen Ion; LysoPA(8:0/0:0); NAD; NADH; Octanoyl-CoA; PA(8:0/14:0); PG(16:0/16:0); Phosphate; Pyrophosphate; Tetradecanoyl-CoA ; Water

Reactions among these elements
1. Dihydroxyacetone phosphate + NADH => Glycerol 3-phosphate + NAD; catalysed by Glycerol-3-phosphate dehydrogenase [NAD(+)], cytoplasmic (GPD1)
2. Octanoyl-CoA + Glycerol 3-phosphate => Coenzyme A + LysoPA(8:0/0:0); catalysed by Glycerol-3-phosphate acyltransferase (GPAM)
3. LysoPA(8:0/0:0) + Tetradecanoyl-CoA  => Coenzyme A + PA(8:0/14:0); catalysed by 1-Acyl-sn-glycerol-3-phosphate acyltransferase epsilon

References
PMID 16678169, PMID 21173190, PMID 22409430, PMID 18238778, PMID 16460752, PMID 24549054, PMID 7772607, PMID 14702039, PMID 17974005